De Novo Triacylglycerol Biosynthesis TG(18:2(9Z,12Z)/20:0/20:1(11Z)) (SMP0075459, PW076475)

Organism: Bos taurus
Category: Metabolic

Description:
A triglyceride (TG, triacylglycerol, TAG, or triacylglyceride) is an ester derived from glycerol and three fatty acids. Triglycerides are the main constituents of body fat in humans and other animals, as well as vegetable fat. They are also present in the blood to enable the bidirectional transference of adipose fat and blood glucose from the liver, and are a major component of human skin oils (Wikipedia). De novo biosynthesis of triglycerides is also known as the phosphatidic acid pathway, and it is mainly associated with the liver and adipose tissue. All membrane-localized enzymes are coloured dark green in the image. First, dihydroxyacetone phosphate (or glycerone phosphate) from glycolysis is used by the cytosolic enzyme glycerol-3-phosphate dehydrogenase [NAD(+)] to synthesize sn-glycerol 3-phosphate. Second, the mitochondrial outer membrane enzyme glycerol-3-phosphate acyltransferase esterifies an acyl-group to the sn-1 position of sn-glycerol 3-phosphate to form 1-acyl-sn-glycerol 3-phosphate (lysophosphatidic acid or LPA). The next three steps are localized to the endoplasmic reticulum membrane. The enzyme 1-acyl-sn-glycerol-3-phosphate acyltransferase converts LPA into phosphatidic acid (1,2-diacyl-sn-glycerol 3-phosphate) by esterifying an acyl-group to the sn-2 position of the glycerol backbone. Next, magnesium-dependent phosphatidate phosphatase catalyzes the conversion of phosphatidic acid into diacylglycerol. Last, the enzyme diacylglycerol O-acyltransferase synthesizes triacylglycerol from diacylglycerol and a fatty acyl-CoA.

Proteins:
Glycerol-3-phosphate dehydrogenase [NAD(+)], cytoplasmic (GPD1, Q5EA88); Dihydroxyacetone phosphate acyltransferase (GNPAT, A4IF87); Lipin 1 (LPIN1, E1BPE8); Diacylglycerol O-acyltransferase 1 (DGAT1, Q8MK44); 1-acyl-sn-glycerol-3-phosphate acyltransferase alpha (AGPAT1, Q95JH2)

Metabolites:
Coenzyme A; DG(18:2(9Z,12Z)/20:0/0:0); Dihydroxyacetone phosphate; Eicosanoyl-CoA; Glycerol 3-phosphate; Gondoyl-CoA; Hydrogen Ion; LPA(18:2(9Z,12Z)/0:0); Linoleoyl-CoA; NAD; NADH; PA(18:2(9Z,12Z)/20:0); Phosphate; TG(18:2(9Z,12Z)/20:0/20:1(11Z))[iso6]; Water

Steps:
1. NADH + Dihydroxyacetone phosphate + Hydrogen Ion => NAD + Glycerol 3-phosphate; enzyme: Glycerol-3-phosphate dehydrogenase [NAD(+)], cytoplasmic (GPD1)
2. Linoleoyl-CoA + Glycerol 3-phosphate => Coenzyme A + LPA(18:2(9Z,12Z)/0:0); enzyme: Dihydroxyacetone phosphate acyltransferase (GNPAT)
3. Transport: LPA(18:2(9Z,12Z)/0:0) [Mitochondrial Outer Membrane] => LPA(18:2(9Z,12Z)/0:0) [Endoplasmic Reticulum Membrane]
4. Eicosanoyl-CoA + LPA(18:2(9Z,12Z)/0:0) => Coenzyme A + PA(18:2(9Z,12Z)/20:0); enzyme: 1-acyl-sn-glycerol-3-phosphate acyltransferase alpha (AGPAT1)
5. PA(18:2(9Z,12Z)/20:0) + Water => DG(18:2(9Z,12Z)/20:0/0:0) + Phosphate; enzyme: Lipin 1 (LPIN1)
6. Gondoyl-CoA + DG(18:2(9Z,12Z)/20:0/0:0) => Coenzyme A + TG(18:2(9Z,12Z)/20:0/20:1(11Z))[iso6]; enzyme: Diacylglycerol O-acyltransferase 1 (DGAT1)

Linked pathways:
Glycolysis via Dihydroxyacetone phosphate